BL7 (wtscott31/megasphaera-mjr8396c-gem): dTDP-L-rhamnose biosynthesis
Organism: an organism or community that the file does not name
7 reactions and 4 genes.

1. alpha-D-Glucose 1-phosphate 1,6-phosphomutase, EC 5.4.2.2
   Glucose-1-phosphate ⇌ D-glucose-6-phosphate  (cytosol)
   Genes: APHX01000006_1_14

2. D-Ribose 1,5-phosphomutase, EC 5.4.2.2
   Ribose 1-phosphate ⇌ ribose-5-phosphate  (cytosol)
   Genes: APHX01000006_1_14 or APHX01000031_1_2

3. dTTP:alpha-D-glucose-1-phosphate thymidylyltransferase, EC 2.7.7.24
   Glucose-1-phosphate + TTP ⇌ PPi + dTDPglucose  (cytosol)
   Genes: APHX01000104_1_5

4. dTDPglucose 4,6-hydro-lyase, EC 4.2.1.46
   dTDPglucose → H2O + dTDP-4-oxo-6-deoxy-D-glucose  (cytosol)
   Genes: APHX01000104_1_6

5. alpha-D-Hexose 1-phosphate 1,6-phosphomutase, EC 5.4.2.2
   alpha-D-Hexose 1-phosphate ⇌ alpha-D-Hexose 6-phosphate  (cytosol)
   Genes: APHX01000006_1_14

6. alpha-D-glucose 1,6-phosphomutase, EC 5.4.2.2
   Glucose-1-phosphate ⇌ beta-D-Glucose 6-phosphate  (cytosol)
   Genes: APHX01000006_1_14

7. D-Ribose 1,5-phosphomutase, EC 5.4.2.2
   Ribose 1-phosphate ⇌ alpha-D-Ribose 5-phosphate  (cytosol)
   Genes: APHX01000006_1_14 or APHX01000031_1_2